A KEGG organism pathway
Organism: Streptococcus parasanguinis FW213 (Prokaryotes > Bacteria > Bacilli > Streptococcus)
The steps and any description are KEGG's general ones. This genome's genes are matched to them by orthology.

Genes
* dnaQ (Spaf_1835): DNA polymerase III subunit epsilon [K02342; EC 2.7.7.7]
* dnaE (Spaf_0781): DNA-polymerase III alpha-chain [K02337; EC 2.7.7.7]
* polC (Spaf_0407): Gram-positive type DNA polymerase III, alpha subunit [K03763; EC 2.7.7.7]
* dnaX (Spaf_1339): DNA-directed DNA polymerase III chain [K02343; EC 2.7.7.7]
* holB (Spaf_1535): DNA polymerase III subunit delta [K02341; EC 2.7.7.7]
* holA (Spaf_0707): DNA polymerase III subunit delta [K02340; EC 2.7.7.7]
* dnaN (Spaf_0002): DNA polymerase III, beta chain [K02338; EC 2.7.7.7]
* dnaB2 (Spaf_2081): replicative DNA helicase [K02314; EC 5.6.2.3]
* dnaG (Spaf_0775): DNA primase (bacterial type) [K02316; EC 2.7.7.101]
* Spaf_1703: single-strand DNA-binding protein [K03111]
* Spaf_0304: Single-strand DNA-binding protein [K03111]
* rnhB (Spaf_1073): ribonuclease HII [K03470; EC 3.1.26.4]
* rnhC (Spaf_1813): ribonuclease HIII [K03471; EC 3.1.26.4]
* polA (Spaf_0114): DNA polymerase I [K02335; EC 2.7.7.7]
* ligA (Spaf_0854): DNA ligase [K01972; EC 6.5.1.2]

The pathway described above: DNA replication - Streptococcus parasanguinis FW213
KEGG pathway scf03030
Class: Genetic Information Processing > Replication and repair
